Tyrosine metabolism in Gemmatimonas aurantiaca T 27
Subsystem of EMBL GEMs Gemmatimonas aurantiaca T 27, a genome-scale metabolic model of Gemmatimonas aurantiaca T 27. It holds 7 reactions and 4 genes.
The model file names no subsystems; reactions are grouped by the subsystem or pathway that their identifiers have in BiGG, VMH, KEGG or MetaCyc, so a group may be only a fragment of its pathway.

1. 4 Hydroxyphenylpyruvateoxygen oxidoreductase, EC 1.13.11.27
   3-(4-Hydroxyphenyl)pyruvate + O2 -> CO2 + Homogentisate  (cytosol)
   Genes: WP_012683612.1

2. Homogentisateoxygen 1 2 oxidoreductase  decyclizing, EC 1.13.11.5
   O2 + Homogentisate -> H+ + 4 Maleylacetoacetate  (cytosol)

3. Maleylacetoacetate isomerase, EC 5.2.1.2
   4 Maleylacetoacetate -> 4 Fumarylacetoacetate  (cytosol)

4. Fumarylacetoacetase, EC 3.7.1.2
   H2O + 4 Fumarylacetoacetate -> Acetoacetate + Fumarate + H+  (cytosol)
   Genes: WP_012681928.1

5. 4 carboxy 2 hydroxymuconate 6 semialdehyde dehydrogenase, EC 1.2.1.60
   H2O + NAD+ + 2-Hydroxy-5-carboxymethylmuconate-Semialdehyde -> 2 H+ + NADH + 5-Carboxymethyl-2-hydroxymuconate  (cytosol)

6. 2-hydroxyhepta-2,4-diene-1,7-dioate isomerase
   2-Hydroxyhepta-2-4-dienedioate <-> 2-Oxohept-3-ene-1,7-dioate  (cytosol)
   Genes: WP_012682746.1

7. 2-oxo-hept-3-ene-1,7-dioate hydratase, EC 4.2.1.-
   H2O + 2-Oxohept-3-ene-1,7-dioate -> 2,4-Dihydroxyhept-2-enedioate  (cytosol)
   Genes: WP_041265125.1

Genes: WP_012683612.1, WP_012681928.1, WP_012682746.1, WP_041265125.1